One subsystem of AGORA2 Enterococcus faecalis TX4248, a genome-scale metabolic model of Enterococcus faecalis TX4248, version 2.01: 13 reactions and 16 genes.

1. 3-deoxy-D-arabino-heptulosonate 7-phosphate synthetase, EC 4.1.2.15
   D-Erythrose 4-phosphate + H2O + Phosphoenolpyruvate => 2-Dehydro-3-deoxy-D-arabino-heptonate 7-phosphate + phosphate  (cytosol)
   Genes: HMPREF9498_RS18680 and unknown genes

2. 3-dehydroquinate synthase, EC 4.2.3.4
   2-Dehydro-3-deoxy-D-arabino-heptonate 7-phosphate => 3-Dehydroquinate + phosphate  (cytosol)
   Genes: WP_002365657.1 or HMPREF9498_RS18675

3. 3-dehydroquinate dehydratase, irreversible, EC 4.2.1.10
   3-Dehydroquinate => 3-Dehydroshikimate + H2O  (cytosol)
   Genes: HMPREF9498_RS11875

4. shikimate dehydrogenase, EC 1.1.1.25
   3-Dehydroshikimate + H+ + NADPH <=> NADP+ + Shikimate  (cytosol)
   Genes: HMPREF9498_RS18685 or WP_002357585.1

5. shikimate kinase, EC 2.7.1.71
   ATP + Shikimate => ADP + H+ + Shikimate 5-phosphate  (cytosol)
   Genes: 749495.4.2880_1.peg

6. 3-phosphoshikimate 1-carboxyvinyltransferase, EC 2.5.1.19
   Phosphoenolpyruvate + Shikimate 5-phosphate <=> 5-O-(1-Carboxyvinyl)-3-phosphoshikimate + phosphate  (cytosol)
   Genes: 749495.4.2881.peg

7. chorismate synthase, EC 4.2.3.5
   5-O-(1-Carboxyvinyl)-3-phosphoshikimate => chorismate + phosphate  (cytosol)
   Genes: 749495.4.2883.peg

8. chorismate mutase, EC 5.4.99.5
   chorismate => Prephenate  (cytosol)
   Genes: 749495.4.43_10.peg or 749495.4.603_10.peg

9. L-arogenate:2-oxoglutarate aminotransferase, EC 2.6.1.57
   L-Arogenate + Oxaloacetate <=> L-aspartate + Prephenate  (cytosol)
   Genes: 749495.4.105_21.peg or 749495.4.1094_21.peg or 749495.4.2746_21.peg

10. prephenate dehydratase, EC 4.2.1.51
   H+ + Prephenate => CO2 + H2O + keto-phenylpyruvate  (cytosol)
   Genes: 749495.4.2879_13.peg

11. Phenylalanine Transaminase, EC 2.6.1.1, 2.6.1.42, 2.6.1.5, 2.6.1.57, 2.6.1.58, 2.6.1.9
   2-Oxoglutarate + L-phenylalanine <=> L-glutamate + keto-phenylpyruvate  (cytosol)
   Genes: 749495.4.105_21.peg or 749495.4.1094_21.peg or 749495.4.2746_21.peg

12. Phenylpyruvate decarboxylase
   H+ + keto-phenylpyruvate => CO2 + phenylacetaldehyde  (cytosol)
   Genes: WP_002355939.1

13. phenylacrylic acid decarboxylase
   trans-4-coumarate + H+ <=> 4-Vinylphenol + CO2  (cytosol)
   Genes: WP_002355939.1

Subsystem: Phenylalanine metabolism